Pathway: Selenocompound metabolism - Klebsiella pneumoniae subsp. rhinoscleromatis SB3432
KEGG pathway kpr00450
Organism: Klebsiella pneumoniae subsp. rhinoscleromatis SB3432 (Prokaryotes > Bacteria > Enterobacteria > Klebsiella)
The steps and any description are KEGG's general ones. This genome's genes are matched to them by orthology.
Class: Metabolism > Metabolism of other amino acids

Reactions:
- L-Selenocysteine => L-Alanine + Hydrogen selenide. L-Selenocysteine + Reduced acceptor <=> Hydrogen selenide + L-Alanine + Acceptor (R03599, EC 4.4.1.16). Catalysed by cysteine desulfurase / selenocysteine lyase: sufS (KPR_2682).
- Hydrogen selenide => Selenophosphoric acid. ATP + Hydrogen selenide + H2O <=> AMP + Selenophosphoric acid + Orthophosphate (R03595, EC 2.7.9.3). Catalysed by selenide, water dikinase: selD (KPR_2252).
- L-Seryl-tRNA(Sec) + Selenophosphoric acid => L-Selenocysteinyl-tRNA(Sec). L-Seryl-tRNA(Sec) + Selenophosphoric acid <=> L-Selenocysteinyl-tRNA(Sec) + Orthophosphate (R08219, EC 2.9.1.1). Catalysed by L-seryl-tRNA(Ser) seleniumtransferase: unnamed protein product (KPR_0614), selA (KPR_4976).
- Selenate => Adenylyl selenate. ATP + Selenate <=> Diphosphate + Adenylyl selenate (R04929, EC 2.7.7.4). Catalysed by sulfate adenylyltransferase subunit 1: cysN (KPR_4110); sulfate adenylyltransferase subunit 2: cysD (KPR_4111).
- L-Selenocysteine => L-Selenocystathionine. O-Phosphorylhomoserine + L-Selenocysteine <=> L-Selenocystathionine + Orthophosphate (R04944, EC 2.5.1.48). Catalysed by cystathionine gamma-synthase: metB (KPR_0191).
- L-Selenocystathionine => Selenohomocysteine. L-Selenocystathionine + H2O <=> Selenohomocysteine + Ammonia + Pyruvate (R04941, EC 4.4.1.13). Catalysed by cysteine-S-conjugate beta-lyase: metC (KPR_4459); cysteine-S-conjugate beta-lyase: malY (KPR_2832).
- Selenohomocysteine => L-Selenomethionine. Selenohomocysteine + 5-Methyltetrahydropteroyltri-L-glutamate <=> L-Selenomethionine + Tetrahydropteroyltri-L-glutamate (R09365, EC 2.1.1.13, 2.1.1.14). Catalysed by 5-methyltetrahydrofolate--homocysteine methyltransferase: metH (KPR_0381); 5-methyltetrahydropteroyltriglutamate--homocysteine methyltransferase: metE (KPR_0275), unnamed protein product (KPR_2701).
- L-Selenomethionine => Selenomethionyl-tRNA(Met). ATP + L-Selenomethionine + tRNA(Met) <=> AMP + Diphosphate + Selenomethionyl-tRNA(Met) (R04773, EC 6.1.1.10). Catalysed by methionyl-tRNA synthetase: metG (KPR_1539).
- L-Selenocysteine => L-Selenocystathionine. O-Succinyl-L-homoserine + L-Selenocysteine <=> L-Selenocystathionine + Succinate (R04946, EC 2.5.1.48). Catalysed by cystathionine gamma-synthase: metB.
- Selenate => Selenite. Selenite + H2O + Ferricytochrome c <=> Selenate + Ferrocytochrome c (R07229, EC 1.97.1.9). Catalysed by Tat-targeted selenate reductase subunit YnfE: unnamed protein product (KPR_2730).
- Selenite => Hydrogen selenide. Hydrogen selenide + 3 NADP+ + 3 H2O <=> Selenite + 3 NADPH + 5 H+ (R03596, EC 1.8.1.9). Catalysed by thioredoxin reductase (NADPH): trxB (KPR_3659).
- Methylselenic acid => Methaneselenol. 2 NADPH + 2 H+ + Methylselenic acid <=> 2 NADP+ + 2 H2O + Methaneselenol (R09372, EC 1.8.1.9). Catalysed by thioredoxin reductase (NADPH): trxB.

Compounds on the reference map, across all species:
Protein; L-Alanine; Hydrogen selenide; Dimethyl selenide; Selenophosphoric acid; L-Selenomethionine; Selenomethionyl-tRNA(Met); Selenite; Adenylyl selenate; L-Selenocysteine; Se-Methyl-L-selenocysteine; Se-Methylselenomethionine; gamma-Glutamyl-Se-methylselenocysteine; Selenate; Selenohomocysteine; L-Selenocystathionine; Methaneselenol; L-Seryl-tRNA(Sec); L-Selenocysteinyl-tRNA(Sec); O-Phosphoseryl-tRNA(Sec); Selenodiglutathione; Glutathioselenol; Trimethylselenonium; 1-Methylseleno-N-acetyl-D-galactosamine; Methylselenic acid; Methylselenopyruvate; Methylselenocysteine Se-oxide
